One subsystem of iJB785_no_zero_flux_flipped (pnnl-predictive-phenomics/syn_bmca), a genome-scale metabolic model of an organism or community that the file does not name: 11 reactions and 16 genes.
The model file names no subsystems; reactions are grouped by the subsystem or pathway that their identifiers have in BiGG, VMH, KEGG or MetaCyc, so a group may be only a fragment of its pathway.

1. Phosphoglycerate kinase, EC 2.7.2.3
   3-Phospho-D-glycerate + ATP <=> 3-Phospho-D-glyceroyl phosphate + ADP  (cytosol)
   Genes: SYNPCC7942_RS05720

2. Glyceraldehyde-3-phosphate dehydrogenase (NAD(P)+) (phosphorylating), EC 1.2.1.13, 1.2.1.59
   3-Phospho-D-glyceroyl phosphate + H+ + Nicotinamide adenine dinucleotide phosphate - reduced => Glyceraldehyde 3-phosphate + Nicotinamide adenine dinucleotide phosphate + Phosphate  (cytosol)
   Genes: SYNPCC7942_RS08865

3. Fructose-bisphosphate aldolase, EC 4.1.2.13
   Dihydroxyacetone phosphate + Glyceraldehyde 3-phosphate <=> D-Fructose 1,6-bisphosphate  (cytosol)
   Genes: SYNPCC7942_RS07385

4. Fructose-bisphosphatase, EC 3.1.3.11
   D-Fructose 1,6-bisphosphate + H2O => D-Fructose 6-phosphate + Phosphate  (cytosol)
   Genes: SYNPCC7942_RS02565 or SYNPCC7942_RS11870

5. Glucose-6-phosphate isomerase, EC 5.3.1.9
   D-Fructose 6-phosphate <=> D-Glucose 6-phosphate  (cytosol)
   Genes: pgi [SYNPCC7942_RS10295]

6. Triose-phosphate isomerase, EC 5.3.1.1
   Glyceraldehyde 3-phosphate <=> Dihydroxyacetone phosphate  (cytosol)
   Genes: SYNPCC7942_RS06460

7. Phosphoglycerate mutase, EC 5.4.2.1, 5.4.2.11, 5.4.2.12
   3-Phospho-D-glycerate <=> D-Glycerate 2-phosphate  (cytosol)
   Genes: SYNPCC7942_RS02390 or SYNPCC7942_RS10535

8. Enolase, EC 4.2.1.11
   D-Glycerate 2-phosphate <=> H2O + Phosphoenolpyruvate  (cytosol)
   Genes: SYNPCC7942_RS03280

9. Pyruvate kinase, EC 2.7.1.40
   ADP + H+ + Phosphoenolpyruvate => ATP + Pyruvate  (cytosol)
   Genes: SYNPCC7942_RS00500

10. Pyruvate dehydrogenase, EC 1.8.1.4, 1.2.1.51, 1.2.4.1, 2.3.1.12
   Coenzyme A + Nicotinamide adenine dinucleotide + Pyruvate => Acetyl-CoA + CO2 + Nicotinamide adenine dinucleotide - reduced  (cytosol)
   Genes: SYNPCC7942_RS05480 and SYNPCC7942_RS06135 and SYNPCC7942_RS00725 and SYNPCC7942_RS09865

11. Glucose-1-phosphate adenylyltransferase, EC 2.7.7.27
   ATP + D-Glucose 1-phosphate + H+ => ADPglucose + Diphosphate  (cytosol)
   Genes: SYNPCC7942_RS03095

Genes: SYNPCC7942_RS05720, pgi, SYNPCC7942_RS07385, SYNPCC7942_RS08865, SYNPCC7942_RS02565, SYNPCC7942_RS11870, SYNPCC7942_RS03280, SYNPCC7942_RS02390, SYNPCC7942_RS10535, SYNPCC7942_RS05480, SYNPCC7942_RS06135, SYNPCC7942_RS00725, SYNPCC7942_RS09865, SYNPCC7942_RS06460, SYNPCC7942_RS03095, SYNPCC7942_RS00500

Subsystem: Glycolysis / Gluconeogenesis